One subsystem of Brevundimonas-naejangsanensis (paromita98/RECONSTRUCTION-OF-GENOME-SCALE-METABOLIC-MODEL), a genome-scale metabolic model of Brevundimonas naejangsanensis: 5 reactions and 6 genes.

reaction | equation | compartment | EC | gene rule | PMID
quinone reductase | H+ + NADH + Menaquinone 7 => NAD + mql7 | cytosol | 1.6.5.2 | NZ_CP032707_1_2667217_2666618 | -
NADH:ubiquinone oxidoreductase | H+ + NADH + Q => NAD + QH2 | cytosol | 1.6.5.9 | NZ_CP032707_1_2890035_2888701 and NZ_CP032707_1_2895007_2894015 and NZ_CP032707_1_2898381_2897185 | -
cytochrome oxidase bd (ubiquinol-8: 2 protons) (periplasm) | 2 H+ [cytosol] + 0.5 O2 [cytosol] + Ubiquinol-8 [cytosol] => H2O [cytosol] + 2 H+ [extracellular space] + Ubiquinone-8 [cytosol] | several | 7.1.1.7, 1.10.3.14 | NZ_CP032707_1_2098841_2100388 and NZ_CP032707_1_2100436_2101557 | -
quinone reductase | H+ + NADH + 2-Demethylmenaquinone 8 => NAD + 2-Demethylmenaquinol 8 | cytosol | 1.6.5.2 | NZ_CP032707_1_2667217_2666618 | -
ubiquinol oxidase | 4 H+ [cytosol] + O2 [cytosol] + 2 Ubiquinol-8 [cytosol] => 2 H2O [cytosol] + 4 H+ [extracellular space] + 2 Ubiquinone-8 [cytosol] | several | 7.1.1.7, 1.10.3.14 | NZ_CP032707_1_2098841_2100388 and NZ_CP032707_1_2100436_2101557 | -

Subsystem: NADH to cytochrome bd oxidase electron transfer I